One subsystem of Pseudoalteromonas_haloplanktis_TAC125_SEED_model (yw595/SEED), a genome-scale metabolic model of Pseudoalteromonas translucida TAC125: 3 reactions and 3 genes.

- NAD + Glycerate <-> NADH + H+ + Hydroxypyruvate in the cytosol. D-Glycerate:NADP+ 2-oxidoreductase (EC 1.1.1.26), encoded by peg.2873.
- NADP + Glycerate <-> NADPH + H+ + Hydroxypyruvate in the cytosol. D-Glycerate:NADP+ 2-oxidoreductase (EC 1.1.1.79), encoded by peg.2873.
- H2O + 2-Phosphoglycolate -> Phosphate + H+ + Glycolate in the cytosol. 2-Phosphoglycolate phosphohydrolase (EC 3.1.3.18), encoded by (peg.1792) or (peg.2195).

Genes: peg.2873, peg.1792, peg.2195

Subsystem: Glycolate, glyoxylate interconversions